bg11-EX_photon_e:478.046-treatment_9h_43.5Context_Model (extrevaro/e-merlin): Ubiquinone and other pterpenoids biosynthesis
Organism: an organism or community that the file does not name
7 reactions and 5 genes.
The model file names no subsystems; reactions are grouped by the subsystem or pathway that their identifiers have in BiGG, VMH, KEGG or MetaCyc, so a group may be only a fragment of its pathway.

1. Homogenitisate phytyltransferase (HGPHT), EC 2.5.1.115
   Homogentisate C8H7O4 + H+ + Phytyl diphosphate -> CO2 + Diphosphate + 2-Methyl-6-phytylquinol  (cytosol)
   Genes: SGL_RS08065

2. 2-methyl-6-phytylbenzoquinone methyltransferase (MPBQ), EC 2.1.1.295
   S-Adenosyl-L-methionine + 2-Methyl-6-phytylquinol <-> H+ + S-Adenosyl-L-homocysteine + 2,3-Dimethyl-5-phytylquinol  (cytosol)
   Genes: SGL_RS11800

3. Tocopherol cyclase (g) (TOCOPHS1), EC 5.5.1.24
   2,3-Dimethyl-5-phytylquinol <-> Gamma-Tocopherol  (cytosol)
   Genes: SGL_RS08070

4. Tocopherol O-methyltransferase (TOCOPHOM1), EC 2.1.1.95
   S-Adenosyl-L-methionine + Gamma-Tocopherol <-> H+ + S-Adenosyl-L-homocysteine + Alpha-Tocopherol  (cytosol)
   Genes: SGL_RS15350

5. Tocopherol O-methyltransferase(2) (TOCOPHOM2), EC 2.1.1.95
   S-Adenosyl-L-methionine + Delta-Tocopherol <-> H+ + S-Adenosyl-L-homocysteine + Beta-Tocopherol  (cytosol)
   Genes: SGL_RS15350

6. Tocopherol cyclase (d) (TOCOPHS2), EC 5.5.1.24
   2-Methyl-6-phytylquinol -> Delta-Tocopherol  (cytosol)
   Genes: SGL_RS08070

7. 1,4-dihydroxy-2-naphthoate phytyltransferase (DHNAPHT)
   2 Oxidized ferredoxin + Phytyl diphosphate + 1,4-Dihydroxy-2-naphthoate -> H+ + CO2 + Diphosphate + 2 Reduced ferredoxin + Demethylphylloquinone  (cytosol)
   Genes: SGL_RS09385

Genes: SGL_RS08065, SGL_RS11800, SGL_RS08070, SGL_RS15350, SGL_RS09385